Polyketide sugar unit biosynthesis - Achromobacter sp. HNDS-1
KEGG pathway achh00523
Organism: Achromobacter sp. HNDS-1 (Prokaryotes > Bacteria > Betaproteobacteria > Achromobacter)
The steps and any description are KEGG's general ones. This genome's genes are matched to them by orthology.
Only part of this genome's gene assignments is listed here.
Class: Metabolism > Metabolism of terpenoids and polyketides

dTDP-L-Rha biosynthesis, Glc-1P => dTDP-L-Rha (module M00793, complete in this genome)
1) D-Glucose 1-phosphate => dTDP-glucose. dTTP + D-Glucose 1-phosphate <=> Diphosphate + dTDP-glucose (R02328, EC 2.7.7.24). Catalysed by glucose-1-phosphate thymidylyltransferase: rfbA (ABFG95_14090).
2) dTDP-glucose => dTDP-4-oxo-6-deoxy-D-glucose. dTDP-glucose <=> dTDP-4-oxo-6-deoxy-D-glucose + H2O (R06513, EC 4.2.1.46). Catalysed by dTDP-glucose 4,6-dehydratase: rfbB (ABFG95_14095).
3) dTDP-4-oxo-6-deoxy-D-glucose <=> dTDP-4-dehydro-beta-L-rhamnose (R06514, EC 5.1.3.13). Catalysed by dTDP-4-dehydrorhamnose 3,5-epimerase: rfbC (ABFG95_14085).
4) dTDP-4-dehydro-beta-L-rhamnose => dTDP-L-rhamnose. dTDP-L-rhamnose + NADP+ <=> dTDP-4-dehydro-beta-L-rhamnose + NADPH + H+ (R02777, EC 1.1.1.133). Catalysed by dTDP-4-dehydrorhamnose reductase: rfbD (ABFG95_24605).

Modules complete in this genome
  dTDP-L-Rha biosynthesis, Glc-1P => dTDP-L-Rha (M00793)
